Cardiolipin Biosynthesis CL(14:0/17:0/24:0/25:0) (PW202097)

Organism: Homo sapiens
Category: Metabolic

Description
Cardiolipin (CL) is an important component of the inner mitochondrial membrane where it constitutes about 20% of the total lipid composition. It is essential for the optimal function of numerous enzymes that are involved in mitochondrial energy metabolism (Wikipedia). Cardiolipin biosynthesis occurs mainly in the mitochondria, but there also exists an alternative synthesis route for CDP-diacylglycerol that takes place in the endoplasmic reticulum. This second route may supplement this pathway. All membrane-localized enzymes are coloured dark green in the image. First, dihydroxyacetone phosphate (or glycerone phosphate) from glycolysis is used by the cytosolic enzyme glycerol-3-phosphate dehydrogenase [NAD(+)] to synthesize sn-glycerol 3-phosphate. Second, the mitochondrial outer membrane enzyme glycerol-3-phosphate acyltransferase esterifies an acyl-group to the sn-1 position of sn-glycerol 3-phosphate to form 1-acyl-sn-glycerol 3-phosphate (lysophosphatidic acid or LPA). Third, the enzyme 1-acyl-sn-glycerol-3-phosphate acyltransferase converts LPA into phosphatidic acid (PA or 1,2-diacyl-sn-glycerol 3-phosphate) by esterifying an acyl-group to the sn-2 position of the glycerol backbone. PA is then transferred to the inner mitochondrial membrane to continue cardiolipin synthesis. Fourth, magnesium-dependent phosphatidate cytidylyltransferase catalyzes the conversion of PA into CDP-diacylglycerol. Fifth, CDP-diacylglycerol--glycerol-3-phosphate 3-phosphatidyltransferase synthesizes phosphatidylglycerophosphate (PGP). Sixth, phosphatidylglycerophosphatase and protein-tyrosine phosphatase dephosphorylates PGP to form phosphatidylglycerol (PG). Last, cardiolipin synthase catalyzes the synthesis of cardiolipin by transferring a phosphatidyl group from a second CDP-diacylglycerol to PG. It requires a divalent metal cation cofactor.

References
PMID 16678169, PMID 21173190, PMID 22409430, PMID 18238778